AGORA2 Streptococcus pneumoniae 7533 05: Vitamin B2 metabolism
Organism: Streptococcus pneumoniae 7533 05
11 reactions and 9 genes.

- D-ribulose 5-phosphate(2-) => 3,4-dihydroxy-2-butanone 4-phosphate + Formate + H+ in the cytosol. 3,4-Dihydroxy-2-butanone-4-phosphate synthase (EC 4.1.99.12), encoded by 760872.3.176_6.peg.
- 4-(1-D-Ribitylamino)-5-aminouracil + 3,4-dihydroxy-2-butanone 4-phosphate => 6,7-Dimethyl-8-(1-D-ribityl)lumazine + 2 H2O + phosphate in the cytosol. riboflavin synthase (EC 2.5.1.9), encoded by 760872.3.175_8.peg.
- 2 6,7-Dimethyl-8-(1-D-ribityl)lumazine => 4-(1-D-Ribitylamino)-5-aminouracil + Riboflavin in the cytosol. riboflavin synthase (EC 2.5.1.9), encoded by 760872.3.177_10.peg.
- ATP + Riboflavin => ADP + FMN + H+ in the cytosol. Riboflavin Kinase (EC 2.7.1.26), encoded by 760872.3.1077_19_17.peg.
- ATP + FMN + H+ => FAD + Diphosphate in the cytosol. FMN Adenylyltransferase (EC 2.7.7.2), encoded by 760872.3.1077_19_17.peg.
- 2,5-Diamino-6-(ribosylamino)-4-(3H)-pyrimidinone 5-phosphate + H2O + H+ => 5-Amino-6-(5-phosphoribosylamino)uracil + Ammonium in the cytosol. diaminohydroxyphosphoribosylaminopryrimidine deaminase (25drapp) (EC 3.5.4.26), encoded by 760872.3.178_2_5.peg.
- 5-Amino-6-(5-phosphoribosylamino)uracil + H+ + NADPH => 5-Amino-6-(5-phosphoribitylamino)uracil + NADP+ in the cytosol. 5-amino-6-(5-phosphoribosylamino)uracil reductase (EC 1.1.1.193), encoded by 760872.3.178_2_5.peg.
- 4 Fe2+ + 4 H+ + O2 => 4 Fe3+ + 2 H2O in the cytosol. Ferroxidase (EC 1.16.3.1), encoded by CN20_RS10420.
- GTP + 3 H2O => 2,5-Diamino-6-hydroxy-4-(5-phosphoribosylamino)-pyrimidine + Formate + 2 H+ + Diphosphate in the cytosol. GTP cyclohydrolase II (EC 3.5.4.25), encoded by 760872.3.176_6.peg.
- 2,5-Diamino-6-hydroxy-4-(5-phosphoribosylamino)-pyrimidine + H2O + H+ => 5-Amino-6-(5-phosphoribosylamino)uracil + Ammonium in the cytosol. diaminohydroxyphosphoribosylaminopyrimidine deaminase (EC 3.5.4.26), encoded by CN20_RS04435 and CN20_RS04435.
- ATP + GTP => AMP + Guanosine 3-diphosphate 5-triphosphate + H+ in the cytosol. GTP diphosphokinase (EC 2.7.6.5), encoded by CN20_RS10745 or CN20_RS08535.

Genes: 760872.3.178_2_5.peg, 760872.3.176_6.peg, CN20_RS04435, CN20_RS10420, 760872.3.1077_19_17.peg, CN20_RS10745, CN20_RS08535, 760872.3.175_8.peg, 760872.3.177_10.peg